Triacylglycerol Degradation TG(20:0/18:2(9Z,12Z)/18:2(9Z,12Z)) (SMP0013525, PW014389)

Organism: Arabidopsis thaliana
Category: Metabolite Pathway / Metabolic

Summary:
In higher plants, the primary seed storage reserve is triacylglycerol rather than carbohydrates. Thus, triacylglycerol degradation is an important pathway from which plants obtain energy for growth. First, triacylglycerol lipase, an enzyme localized to the oil body (storage vacuole) membrane, catalyzes the conversion of a triglyceride into a 1,2-diglyceride. Second, the predicted enzyme diglyceride lipase (coloured orange in the image) is theorized to catalyze the conversion of a 1,2-diglyceride iinto a 2-acylglycerol. Third, a 2-acylglycerol is spontaneously converted into a 1-monoglyceride. Fourth, acylhydrolase catalyzes the conversion of a 1-monoglyceride into glycerol. Fifth, glycerol kinase catalyzes the conversion of glycerol into glycerol 3-phosphate. Sixth, glycerol-3-phosphate dehydrogenase (coloured dark green in the image), localized to the mitochondrial inner membrane, catalyzes the conversion of glycerol 3-phosphate into glycerone phosphate.

Proteins:
glycerol kinase (NHO1, Q9M8L4); acylhydrolase (DSEL, O49523); glycerol 3-phosphate transporter (?, Z0Z000); glycerol-3-phosphate dehydrogenase (SDP6, Q9SS48); diglyceride lipase (?, Z0Z000); triacylglycerol lipase (SDP1, Q9LZA6)

Metabolites:
Adenosine diphosphate; Adenosine triphosphate; Arachidic acid; DG(20:0/18:2(9Z,12Z)/0:0); Glycerol; Glycerol 3-phosphate; Glycerone phosphate; Hydrogen Ion; Linoleic acid; MG(0:0/18:2(9Z,12Z)/0:0); MG(18:2(9Z,12Z)/0:0/0:0); TG(20:0/18:2(9Z,12Z)/18:2(9Z,12Z)); Water; an electron-transfer quinone; electron-transfer quinol

Steps:
1. Water + TG(20:0/18:2(9Z,12Z)/18:2(9Z,12Z)) => Linoleic acid + Hydrogen Ion + DG(20:0/18:2(9Z,12Z)/0:0); catalysed by triacylglycerol lipase (SDP1); EC 3.1.1.3
2. Water + DG(20:0/18:2(9Z,12Z)/0:0) => Arachidic acid + Hydrogen Ion + MG(0:0/18:2(9Z,12Z)/0:0); catalysed by diglyceride lipase (?); EC 3.1.1.34/3.1.1.79
3. MG(0:0/18:2(9Z,12Z)/0:0) => MG(18:2(9Z,12Z)/0:0/0:0); spontaneous
4. Water + MG(18:2(9Z,12Z)/0:0/0:0) => Glycerol + Linoleic acid + Hydrogen Ion; catalysed by acylhydrolase (DSEL); EC 3.1.1.23
5. Glycerol + Adenosine triphosphate <=> Adenosine diphosphate + Hydrogen Ion + Glycerol 3-phosphate; catalysed by glycerol kinase (NHO1); EC 2.7.1.30
6. Transport: Glycerol 3-phosphate [Cytosol] => Glycerol 3-phosphate [Mitochondrial Inner Membrane]; transporter: glycerol 3-phosphate transporter (?)
7. Glycerol 3-phosphate + an electron-transfer quinone => Glycerone phosphate + electron-transfer quinol; catalysed by glycerol-3-phosphate dehydrogenase (SDP6); EC 1.1.5.3

Linked pathways:
diacylglycerol and triacylglycerol biosynthesis via TG(20:0/18:2(9Z,12Z)/18:2(9Z,12Z))

References:
PMID 22303259, PMID 21477884, PMID 14756771, PMID 12586344, PMID 11130712, PMID 27862469, PMID 11130713